Cardiolipin Biosynthesis CL(14:0/16:1(9Z)/18:1(9Z)/20:0) (SMP0096641, PW097664)

Organism: Drosophila melanogaster
Category: Metabolic

Description
Cardiolipin (CL) is an important component of the inner mitochondrial membrane where it constitutes about 20% of the total lipid composition. It is essential for the optimal function of numerous enzymes that are involved in mitochondrial energy metabolism (Wikipedia). Cardiolipin biosynthesis occurs mainly in the mitochondria, but there also exists an alternative synthesis route for CDP-diacylglycerol that takes place in the endoplasmic reticulum. This second route may supplement this pathway. All membrane-localized enzymes are coloured dark green in the image. First, dihydroxyacetone phosphate (or glycerone phosphate) from glycolysis is used by the cytosolic enzyme glycerol-3-phosphate dehydrogenase [NAD(+)] to synthesize sn-glycerol 3-phosphate. Second, the mitochondrial outer membrane enzyme glycerol-3-phosphate acyltransferase esterifies an acyl-group to the sn-1 position of sn-glycerol 3-phosphate to form 1-acyl-sn-glycerol 3-phosphate (lysophosphatidic acid or LPA). Third, the enzyme 1-acyl-sn-glycerol-3-phosphate acyltransferase converts LPA into phosphatidic acid (PA or 1,2-diacyl-sn-glycerol 3-phosphate) by esterifying an acyl-group to the sn-2 position of the glycerol backbone. PA is then transferred to the inner mitochondrial membrane to continue cardiolipin synthesis. Fourth, magnesium-dependent phosphatidate cytidylyltransferase catalyzes the conversion of PA into CDP-diacylglycerol. Fifth, CDP-diacylglycerol--glycerol-3-phosphate 3-phosphatidyltransferase synthesizes phosphatidylglycerophosphate (PGP). Sixth, phosphatidylglycerophosphatase and protein-tyrosine phosphatase dephosphorylates PGP to form phosphatidylglycerol (PG). Last, cardiolipin synthase catalyzes the synthesis of cardiolipin by transferring a phosphatidyl group from a second CDP-diacylglycerol to PG. It requires a divalent metal cation cofactor.

Proteins
Phosphatidate cytidylyltransferase (CdsA-RA, B6IDT4); BcDNA.GH07066 (mino, Q9Y137); 1-acyl-sn-glycerol-3-phosphate acyltransferase (Agpat1, Q9VYJ4); Glycerol-3-phosphate dehydrogenase [NAD(+)], cytoplasmic (Gpdh, Q9VML0); CDP-diacylglycerol--glycerol-3-phosphate 3-phosphatidyltransferase (PL D, Q9VE36); Phosphatidylglycerophosphatase and protein-tyrosine phosphatase 1 (PTPMT1, Q9VCI6); Probable cardiolipin synthase (CMP-forming) (CLS, Q9VBN4)

Metabolites
CDP-DG(14:0/16:1(9Z)); CDP-DG(18:1(9Z)/20:0); CL(14:0/16:1(9Z)/18:1(9Z)/20:0); Coenzyme A; Cytidine monophosphate; Cytidine triphosphate; Dihydroxyacetone phosphate; Glycerol 3-phosphate; Hydrogen Ion; LPA(14:0/0:0); NAD; NADH; PA(14:0/16:1(9Z)); PG(14:0/16:1(9Z)); PGP(14:0/16:1(9Z)); Palmitoleyl-CoA; Phosphate; Pyrophosphate; Tetradecanoyl-CoA; Water

Reactions and transport
1. NADH + Dihydroxyacetone phosphate + Hydrogen Ion => NAD + Glycerol 3-phosphate; enzyme: Glycerol-3-phosphate dehydrogenase [NAD(+)], cytoplasmic (Gpdh)
2. Tetradecanoyl-CoA + Glycerol 3-phosphate => Coenzyme A + LPA(14:0/0:0); enzyme: BcDNA.GH07066 (mino)
3. LPA(14:0/0:0) + Palmitoleyl-CoA => Coenzyme A + PA(14:0/16:1(9Z)); enzyme: 1-acyl-sn-glycerol-3-phosphate acyltransferase (Agpat1)
4. Transport: PA(14:0/16:1(9Z)) [Mitochondrial Outer Membrane] => PA(14:0/16:1(9Z)) [Mitochondrial Inner Membrane]
5. Cytidine triphosphate + PA(14:0/16:1(9Z)) => CDP-DG(14:0/16:1(9Z)) + Pyrophosphate; enzyme: Phosphatidate cytidylyltransferase (CdsA-RA); EC 2.7.7.41
6. CDP-DG(14:0/16:1(9Z)) + Glycerol 3-phosphate => Cytidine monophosphate + PGP(14:0/16:1(9Z)); enzyme: CDP-diacylglycerol--glycerol-3-phosphate 3-phosphatidyltransferase (PL D); EC 2.7.8.5
7. Water + PGP(14:0/16:1(9Z)) => PG(14:0/16:1(9Z)) + Phosphate; enzyme: Phosphatidylglycerophosphatase and protein-tyrosine phosphatase 1 (PTPMT1)
8. CDP-DG(18:1(9Z)/20:0) + PG(14:0/16:1(9Z)) => Cytidine monophosphate + CL(14:0/16:1(9Z)/18:1(9Z)/20:0); enzyme: Probable cardiolipin synthase (CMP-forming) (CLS)

Linked pathways
Glycolysis via Dihydroxyacetone phosphate